A KEGG organism pathway
Organism: Anoplopoma fimbria (sablefish) (Eukaryotes > Animals > Fishes > other Teleostei) (part 9 of 13)
Derived from the reference map by orthology, which does not show that the pathway is active here.

## Further reactions
  alpha-D-Ribose 1-phosphate <=> D-Ribose 5-phosphate (R01057, EC 5.4.2.2, 5.4.2.7). Catalysed by phosphoglucomutase: pgm1, 129114034; phosphoglucomutase / phosphopentomutase: pgm2.
  UMP <=> UTP. UTP + H2O <=> UMP + Diphosphate (R00662, EC 3.6.1.9, 3.6.1.-). Catalysed by ectonucleotide pyrophosphatase/phosphodiesterase family member 1/3: 129096844, enpp1; putative bifunctional nucleoside triphosphate pyrophosphatase / methyltransferase: asmtl.
  UMP <=> Uridine. UMP + H2O <=> Uridine + Orthophosphate (R00963, EC 3.1.3.5). Catalysed by 5'-nucleotidase: 129091473, nt5c2a, nt5c2b, nt5c1aa, nt5c2l1, 129103017, 129107321, 129108279; 5'-nucleotidase: 129103031, 129107133.
  UMP <=> Uridine. UTP + Uridine <=> UDP + UMP (R00967). Catalysed by uridine kinase: uck2b, 129094267, uckl1a, uckl1b, uck1, si:ch211-243j20.2.
  UMP <=> Uridine. GTP + Uridine <=> GDP + UMP (R00968, EC 2.7.1.48). Catalysed by uridine kinase: uck2b, 129094267, uckl1a, uckl1b, uck1, si:ch211-243j20.2.
  UMP <=> Uridine. ITP + Uridine <=> IDP + UMP (R00970). Catalysed by uridine kinase: uck2b, 129094267, uckl1a, uckl1b, uck1, si:ch211-243j20.2.
  UMP <=> Uridine. dGTP + Uridine <=> dGDP + UMP (R01880). Catalysed by uridine kinase: uck2b, 129094267, uckl1a, uckl1b, uck1, si:ch211-243j20.2.
  UMP <=> Uridine. dTTP + Uridine <=> dTDP + UMP (R02097). Catalysed by uridine kinase: uck2b, 129094267, uckl1a, uckl1b, uck1, si:ch211-243j20.2.
  UMP <=> Uridine. dCTP + Uridine <=> dCDP + UMP (R02327). Catalysed by uridine kinase: uck2b, 129094267, uckl1a, uckl1b, uck1, si:ch211-243j20.2.
  UMP <=> Uridine. dUTP + Uridine <=> dUDP + UMP (R02332). Catalysed by uridine kinase: uck2b, 129094267, uckl1a, uckl1b, uck1, si:ch211-243j20.2.
  Riboflavin <=> FMN. FMN + H2O <=> Riboflavin + Orthophosphate (R00548, EC 3.1.3.2). Catalysed by tartrate-resistant acid phosphatase type 5: acp5a (129095449), acp5b (129110420); low molecular weight phosphotyrosine protein phosphatase: acp1; lysosomal acid phosphatase: acp2 (129111729).
  FAD <=> FMN. FAD + H2O <=> AMP + FMN (R00160, EC 3.6.1.9). Catalysed by ectonucleotide pyrophosphatase/phosphodiesterase family member 1/3: 129096844, enpp1.
  Thiamin diphosphate <=> Thiamin monophosphate. Thiamin diphosphate + H2O <=> Thiamin monophosphate + Orthophosphate (R00615, EC 3.6.1.15). Catalysed by nucleoside-triphosphatase: ntpcr.
  Thiamin diphosphate <=> Thiamin triphosphate. Thiamin triphosphate + H2O <=> Thiamin diphosphate + Orthophosphate (R00618, EC 3.6.1.28). Catalysed by thiamine-triphosphatase: thtpa (129110962).
  Thiamin diphosphate <=> Thiamin triphosphate. Thiamin diphosphate + ADP <=> Thiamin triphosphate + AMP (R11319, EC 2.7.4.3). Catalysed by adenylate kinase: ak5, ak4, ak2, 129101171, ak1, ak7b, 129107326, 129117032, 129117034.
  1-Phosphatidyl-D-myo-inositol <=> Inositol 1-phosphate. 1-Phosphatidyl-D-myo-inositol + H2O <=> Inositol 1-phosphate + 1,2-Diacyl-sn-glycerol (R03332, EC 3.1.4.11, 4.6.1.13). Catalysed by phosphatidylinositol phospholipase C, gamma-1: 129094102, plcg1; 1-phosphatidylinositol phosphodiesterase: si:dkey-266f7.9 (129097429), 129110188; phosphatidylinositol phospholipase C, delta: plcd3b, plcd3a, plcd4b, plcd1a, 129110571, plcd4a; phosphatidylinositol phospholipase C, beta: 129092102, plcb3, plcb2, plcb1l, 129107211; phosphatidylinositol phospholipase C, gamma-2: plcg2; phosphatidylinositol phospholipase C, epsilon: plce1; phosphatidylinositol phospholipase C, zeta: 129108238; phosphatidylinositol phospholipase C, eta: plch1, plch2a, plch2b.
  Inositol 1-phosphate <=> myo-Inositol. Inositol 1-phosphate + H2O <=> myo-Inositol + Orthophosphate (R01185, EC 3.1.3.25). Catalysed by myo-inositol-1(or 4)-monophosphatase: 129110541, 129110785, 129112851, 129116000.
  myo-Inositol + CDP-diacylglycerol <=> 1-Phosphatidyl-D-myo-inositol. CDP-diacylglycerol + myo-Inositol <=> CMP + 1-Phosphatidyl-D-myo-inositol (R01802, EC 2.7.8.11). Catalysed by CDP-diacylglycerol--inositol 3-phosphatidyltransferase: cdipt (129098723).
  1-Phosphatidyl-D-myo-inositol <=> 1-Phosphatidyl-1D-myo-inositol 3-phosphate. ATP + 1-Phosphatidyl-D-myo-inositol <=> ADP + 1-Phosphatidyl-1D-myo-inositol 3-phosphate (R03362, EC 2.7.1.137, 2.7.1.154). Catalysed by phosphatidylinositol 3-kinase: pik3c3 (129093535); phosphatidylinositol-4-phosphate 3-kinase: pik3c2b (129105174), pik3c2g (129108237), pik3c2a (129108445).
  1-Phosphatidyl-D-myo-inositol <=> 1-Phosphatidyl-1D-myo-inositol 3-phosphate. 1-Phosphatidyl-1D-myo-inositol 3-phosphate + H2O <=> 1-Phosphatidyl-D-myo-inositol + Orthophosphate (R03363, EC 3.1.3.64, 3.1.3.67). Catalysed by myotubularin: mtm1 (129093070); phosphatidylinositol-3,4,5-trisphosphate 3-phosphatase and dual-specificity protein phosphatase PTEN: ptenb (129091573), ptena (129092302).
  1-Phosphatidyl-D-myo-inositol <=> 1-Phosphatidyl-1D-myo-inositol 4-phosphate. 1-Phosphatidyl-1D-myo-inositol 4-phosphate + H2O <=> 1-Phosphatidyl-D-myo-inositol + Orthophosphate (R11680, EC 3.1.3.-). Catalysed by phosphatidylinositol 4-phosphatase: sacm1la (129097794), 129109258; phosphatidylinositol 4-phosphatase: inpp5f (129092179).
  1-Phosphatidyl-1D-myo-inositol 4-phosphate <=> 1-Phosphatidyl-D-myo-inositol 4,5-bisphosphate. 1-Phosphatidyl-D-myo-inositol 4,5-bisphosphate + H2O <=> 1-Phosphatidyl-1D-myo-inositol 4-phosphate + Orthophosphate (R04404, EC 3.1.3.36). Catalysed by inositol polyphosphate 5-phosphatase INPP5B/F: ocrl (129090058), inpp5b (129109134); inositol polyphosphate 5-phosphatase INPP5E: inpp5e (129101563); synaptojanin: synj1 (129113042).
  1-Phosphatidyl-1D-myo-inositol 4-phosphate <=> 1-Phosphatidyl-1D-myo-inositol 3,4-bisphosphate. ATP + 1-Phosphatidyl-1D-myo-inositol 4-phosphate <=> ADP + 1-Phosphatidyl-1D-myo-inositol 3,4-bisphosphate (R05795, EC 2.7.1.154). Catalysed by phosphatidylinositol-4-phosphate 3-kinase: pik3c2b, pik3c2g, pik3c2a.
  1-Phosphatidyl-1D-myo-inositol 3,4-bisphosphate <=> 1-Phosphatidyl-1D-myo-inositol 3-phosphate. 1-Phosphatidyl-1D-myo-inositol 3,4-bisphosphate + H2O <=> 1-Phosphatidyl-1D-myo-inositol 3-phosphate + Orthophosphate (R07299, EC 3.1.3.66). Catalysed by inositol polyphosphate-4-phosphatase: inpp4b, inpp4aa, 129111554.
  (GlcN)1 (Ino(acyl)-P)1 (Man)4 (EtN)1 (P)1 <=> (GlcN)1 (Ino(acyl)-P)1 (Man)4 (EtN)2 (P)2. Phosphatidylethanolamine + G00140 <=> 1,2-Diacyl-sn-glycerol + G00141 (R05923, EC 2.7.-.-). Catalysed by GPI ethanolamine phosphate transferase 2/3 subunit F: pigf; GPI ethanolamine phosphate transferase 3 subunit O: pigo.
  (GlcN)1 (Ino(acyl)-P)1 (Man)4 (EtN)2 (P)2 <=> (GlcN)1 (Ino(acyl)-P)1 (Man)4 (EtN)3 (P)3. Phosphatidylethanolamine + G00141 <=> 1,2-Diacyl-sn-glycerol + G00151 (R05924, EC 2.7.-.-). Catalysed by GPI ethanolamine phosphate transferase 2/3 subunit F: pigf; ethanolamine phosphate transferase 2 subunit G: pigg.
  Menaquinone <=> Menaquinol. Menaquinone + H+ + NADH <=> Menaquinol + NAD+ (R02964, EC 1.6.5.2). Catalysed by NAD(P)H dehydrogenase (quinone): 129104799, 129104811, 129104814, nqo1 (129105400).
  2-Polyprenyl-6-methoxyphenol <=> 2-Polyprenyl-6-methoxy-1,4-benzoquinone. 2-Polyprenyl-6-methoxyphenol + Oxygen <=> 2-Polyprenyl-6-methoxy-1,4-benzoquinone + H2O (R08773, EC 1.14.13.-). Catalysed by 4-hydroxy-3-polyprenylbenzoate 5-hydroxylase / 2-methoxy-6-polyprenylphenol 4-hydroxylase: coq6.
  2-Polyprenyl-6-methoxy-1,4-benzoquinone <=> 2-Polyprenyl-3-methyl-6-methoxy-1,4-benzoquinone. 2-Polyprenyl-6-methoxy-1,4-benzoquinone + S-Adenosyl-L-methionine <=> 2-Polyprenyl-3-methyl-6-methoxy-1,4-benzoquinone + S-Adenosyl-L-homocysteine (R08774). Catalysed by 2-methoxy-6-polyprenyl-1,4-benzoquinol methylase: coq5.
  2-Polyprenyl-3-methyl-6-methoxy-1,4-benzoquinone <=> 2-Polyprenyl-3-methyl-5-hydroxy-6-methoxy-1,4-benzoquinone. 2-Polyprenyl-3-methyl-6-methoxy-1,4-benzoquinone + Reduced acceptor + Oxygen <=> 2-Polyprenyl-3-methyl-5-hydroxy-6-methoxy-1,4-benzoquinone + Acceptor + H2O (R08775, EC 1.14.13.-). Catalysed by 3-demethoxyubiquinol 3-hydroxylase: coq7.
  L-Homocysteine <=> L-Methionine. S-Methyl-L-methionine + L-Homocysteine <=> 2 L-Methionine (R11063, EC 2.1.1.10). Catalysed by homocysteine S-methyltransferase: zgc:172121 (129095040).
  UDP-glucose <=> D-Glucose 1-phosphate. UDP-glucose + H2O <=> UMP + D-Glucose 1-phosphate (R00287, EC 3.6.1.9). Catalysed by ectonucleotide pyrophosphatase/phosphodiesterase family member 1/3: 129096844, enpp1.
  Sucrose <=> D-Glucose + D-Fructose. Sucrose + H2O <=> D-Fructose + D-Glucose (R00801, EC 3.2.1.20). Catalysed by maltase-glucoamylase: si; lysosomal alpha-glucosidase: gaa2 (129095552), gaa (129098170); neutral alpha-glucosidase C: ganc (129103298).
  D-Glucose 1-phosphate <=> alpha-D-Glucose 1,6-bisphosphate. 3-Phospho-D-glyceroyl phosphate + D-Glucose 1-phosphate <=> 3-Phospho-D-glycerate + alpha-D-Glucose 1,6-bisphosphate (R01660, EC 2.7.1.106). Catalysed by glucose-1,6-bisphosphate synthase: pgm2l1 (129091295).
  alpha,alpha-Trehalose <=> D-Glucose. alpha,alpha-Trehalose + H2O <=> 2 D-Glucose (R00010, EC 3.2.1.28). Catalysed by alpha,alpha-trehalase: treh (129094978).
  Cellobiose <=> D-Glucose. Cellobiose + H2O <=> 2 D-Glucose (R00306, EC 3.2.1.21). Catalysed by beta-glucosidase: gba3.
  Cellodextrin <=> Cellobiose. Cellodextrin + (n-2) H2O <=> (n-2) D-Glucose + Cellobiose (R02887, EC 3.2.1.21). Catalysed by beta-glucosidase: gba3.
  beta-D-Glucoside <=> D-Glucose. beta-D-Glucoside + H2O <=> D-Glucose + ROH (R03527, EC 3.2.1.21). Catalysed by beta-glucosidase: gba3.
  UDP-glucuronate <=> D-Glucuronate. UDP-glucuronate + H2O <=> UDP + D-Glucuronate (R08615, EC 2.4.1.17). Catalysed by glucuronosyltransferase: 129090983, ugt5g1, ugt5c1, 129099821, 129100466, ugt2b3, 129101292, 129101293, 129102746, 129104478, 129107703, 129107710, 129112942, ugt5d1.
  D-Glucuronolactone <=> D-Glucarate. D-Glucuronolactone + NAD+ + 2 H2O <=> D-Glucarate + NADH + H+ (R02957, EC 1.2.1.3). Catalysed by aldehyde dehydrogenase (NAD+): aldh3a1, 129093424, aldh16a1, 129109459, aldh3a2b; aldehyde dehydrogenase family 9 member A1: aldh9a1a.1, aldh9a1b; aldehyde dehydrogenase family 7 member A1: aldh7a1.
  L-Arabitol <=> L-Arabinose. L-Arabitol + NAD+ <=> L-Arabinose + NADH + H+ (R01758, EC 1.1.1.21). Catalysed by aldehyde reductase: akr1b1.2 (129112792).
  L-Arabitol <=> L-Arabinose. L-Arabitol + NADP+ <=> L-Arabinose + NADPH + H+ (R01759, EC 1.1.1.21). Catalysed by aldehyde reductase: akr1b1.2.
  (GlcNAc)3 (Man)3 (Asn)1 <=> (GlcNAc)3 (LFuc)1 (Man)3 (Asn)1. GDP-L-fucose + G00014 <=> GDP + G10770 (R09319, EC 2.4.1.68). Catalysed by glycoprotein 6-alpha-L-fucosyltransferase: fut8b.
  (Gal)1 (GlcNAc)3 (LFuc)1 (Man)3 (Asn)1 <=> (Gal)1 (GlcNAc)2 (LFuc)1 (Man)3 (Asn)1. G13057 + H2O <=> N-Acetyl-D-glucosamine + G13058 (R09323, EC 3.2.1.52). Catalysed by hexosaminidase: hexd (129090918).
  Indole-3-acetaldehyde <=> Indole-3-acetate. Indole-3-acetaldehyde + NAD+ + H2O <=> Indole-3-acetate + NADH + H+ (R02678, EC 1.2.1.3). Catalysed by aldehyde dehydrogenase (NAD+): aldh3a1, 129093424, aldh16a1, 129109459, aldh3a2b; aldehyde dehydrogenase family 9 member A1: aldh9a1a.1, aldh9a1b; aldehyde dehydrogenase family 7 member A1: aldh7a1.
  L-Tryptophan <=> Indolepyruvate. L-Tryptophan + H2O + Oxygen <=> Indolepyruvate + Ammonia + Hydrogen peroxide (R00677, EC 1.4.3.2). Catalysed by L-amino-acid oxidase: 129093284, 129093496, il4i1.
  3,4-Dihydroxyphenylacetaldehyde <=> 3,4-Dihydroxyphenylacetate. 3,4-Dihydroxyphenylacetaldehyde + NAD+ + H2O <=> 3,4-Dihydroxyphenylacetate + NADH + H+ (R03300, EC 1.2.1.5). Catalysed by aldehyde dehydrogenase (NAD(P)+): aldh3b1, aldh3b4.
  3,4-Dihydroxyphenylacetaldehyde <=> 3,4-Dihydroxyphenylacetate. 3,4-Dihydroxyphenylacetaldehyde + NADP+ + H2O <=> 3,4-Dihydroxyphenylacetate + NADPH + H+ (R03302, EC 1.2.1.5). Catalysed by aldehyde dehydrogenase (NAD(P)+): aldh3b1, aldh3b4.
  L-Formylkynurenine <=> Formylanthranilate. L-Formylkynurenine + H2O <=> Formylanthranilate + L-Alanine (R03936, EC 3.7.1.3). Catalysed by kynureninase: 129095429, 129095430, 129112008.
  Formylanthranilate <=> Anthranilate. Formylanthranilate + H2O <=> Formate + Anthranilate (R00988, EC 3.5.1.9). Catalysed by arylformamidase: afmid.
  Anthranilate <=> L-Kynurenine. L-Kynurenine + H2O <=> Anthranilate + L-Alanine (R00987, EC 3.7.1.3). Catalysed by kynureninase: 129095429, 129095430, 129112008.
  L-Kynurenine <=> 4-(2-Aminophenyl)-2,4-dioxobutanoate. L-Kynurenine + 2-Oxoglutarate <=> 4-(2-Aminophenyl)-2,4-dioxobutanoate + L-Glutamate (R01956, EC 2.6.1.7). Catalysed by kynurenine---oxoglutarate transaminase / cysteine-S-conjugate beta-lyase / glutamine---phenylpyruvate transaminase: 129094573, 129102316, 129102317, 129102762; kynurenine/2-aminoadipate aminotransferase: aadat.
  3-Hydroxyanthranilate <=> Cinnavalininate. 2 3-Hydroxyanthranilate + 4 Oxygen <=> Cinnavalininate + 2 Superoxide + 2 Hydrogen peroxide + 2 H+ (R02670, EC 1.11.1.6). Catalysed by catalase: cat, 129107997.
  Nicotinate D-ribonucleotide <=> Nicotinate. Nicotinate D-ribonucleotide + Diphosphate + ADP + Orthophosphate <=> Nicotinate + 5-Phospho-alpha-D-ribose 1-diphosphate + ATP + H2O + H+ (R01724, EC 6.3.4.21). Catalysed by nicotinate phosphoribosyltransferase: naprt (129094103).
  1-Methylnicotinamide <=> N1-Methyl-4-pyridone-5-carboxamide. 1-Methylnicotinamide + Oxygen + H2O <=> N1-Methyl-4-pyridone-5-carboxamide + Hydrogen peroxide + H+ (R04085, EC 1.2.3.1). Catalysed by aldehyde oxidase: aox6.
  1-Methylnicotinamide <=> N1-Methyl-2-pyridone-5-carboxamide. 1-Methylnicotinamide + Oxygen + H2O <=> N1-Methyl-2-pyridone-5-carboxamide + Hydrogen peroxide + H+ (R08408, EC 1.2.3.1). Catalysed by aldehyde oxidase: aox6.
  Nicotinate D-ribonucleotide <=> Deamino-NAD+. Deamino-NAD+ + H2O <=> AMP + Nicotinate D-ribonucleotide (R03004, EC 3.6.1.22, 3.6.1.9). Catalysed by ectonucleotide pyrophosphatase/phosphodiesterase family member 1/3: 129096844, enpp1; NAD+ diphosphatase: nudt13 (129091514), nudt12 (129101517).
  Nicotinate D-ribonucleotide <=> Nicotinate D-ribonucleoside. Nicotinate D-ribonucleotide + H2O <=> Nicotinate D-ribonucleoside + Orthophosphate (R03346, EC 3.1.3.5). Catalysed by 5'-nucleotidase: 129091473, nt5c2a, nt5c2b, nt5c1aa, nt5c2l1, 129103017, 129107321, 129108279; 5'-nucleotidase: 129103031, 129107133.
  Nicotinate D-ribonucleoside <=> Nicotinate. Nicotinate D-ribonucleoside + Orthophosphate <=> Nicotinate + alpha-D-Ribose 1-phosphate + H+ (R02295, EC 2.4.2.1). Catalysed by purine-nucleoside phosphorylase: pnp5a, pnp4a, pnp6, pnp4b, pnp5b.
  Nicotinate D-ribonucleotide <=> Nicotinate D-ribonucleoside. Nicotinate D-ribonucleotide + ADP <=> Nicotinate D-ribonucleoside + ATP (R03347, EC 2.7.1.173). Catalysed by nicotinamide/nicotinate riboside kinase: 129088920, mibp (129094252), mibp2 (129099958), nmrk1 (129101545).
  NAD+ <=> Nicotinamide. NAD+ + H2O <=> Nicotinamide + ADP-ribose (R00102, EC 3.2.2.6). Catalysed by ADP-ribosyl cyclase 1: 129110584, 129111088; NAD(+) hydrolase SARM1: sarm1 (129096024).
  NAD+ <=> NADP+. ATP + NAD+ <=> ADP + NADP+ (R00104, EC 2.7.1.23). Catalysed by NAD+ kinase: nadka (129099844), nadk2 (129102528), nadkb (129114121).
  NAD+ <=> Nicotinamide. NAD+ + Histone N6-acetyl-L-lysine + H2O <=> Nicotinamide + Histone-L-lysine + O-Acetyl-ADP-ribose + H+ (R10633, EC 2.3.1.286). Catalysed by NAD-dependent protein deacetylase sirtuin 1: sirt1 (129092252); NAD-dependent protein deacetylase sirtuin 2: sirt2 (129090181); NAD-dependent protein deacetylase sirtuin 3: sirt3 (129106454), si:dkey-103i16.6 (129108022); NAD-dependent protein deacetylase/lipoamidase sirtuin 4: sirt4 (129106142); NAD-dependent protein deacetylase sirtuin 5: 129095030, 129116531; NAD-dependent protein deacetylase sirtuin 6: sirt6 (129088899); NAD-dependent protein deacetylase sirtuin 7: sirt7 (129096454).
  NAD+ <=> Nicotinamide. NAD+ + Protein N6-acetyl-L-lysine + H2O <=> Nicotinamide + Protein lysine + O-Acetyl-ADP-ribose + H+ (R10634, EC 2.3.1.286). Catalysed by NAD-dependent protein deacetylase sirtuin 1: sirt1; NAD-dependent protein deacetylase sirtuin 2: sirt2; NAD-dependent protein deacetylase sirtuin 3: sirt3, si:dkey-103i16.6; NAD-dependent protein deacetylase/lipoamidase sirtuin 4: sirt4; NAD-dependent protein deacetylase sirtuin 5: 129095030, 129116531; NAD-dependent protein deacetylase sirtuin 6: sirt6; NAD-dependent protein deacetylase sirtuin 7: sirt7.
  NAD+ <=> NADP+. NADPH + NAD+ + H+ <=> NADP+ + NADH + H+ (R13176, EC 7.1.1.1). Catalysed by proton-translocating NAD(P)+ transhydrogenase: 129099991, nnt (129102556).
  dGDP <=> dGTP. dGTP + Pyruvate <=> dGDP + Phosphoenolpyruvate (R01858, EC 2.7.1.40). Catalysed by pyruvate kinase: pkma, pkmb, pklr.
  dGDP <=> dGMP. ATP + dGMP <=> ADP + dGDP (R02090, EC 2.7.4.8). Catalysed by guanylate kinase: 129088987, 129089200, guk1b.
  dCDP <=> dCMP. ATP + dCMP <=> ADP + dCDP (R01665, EC 2.7.4.14). Catalysed by UMP-CMP kinase: cmpk1; UMP-CMP kinase 2, mitochondrial: cmpk2.
  dCDP <=> dCMP. dCDP + H2O <=> dCMP + Orthophosphate (R01667, EC 3.6.1.12). Catalysed by dCTP diphosphatase: dctpp1.
  Links Enzyme N6-(lipoyl)lysine + 4-Methyl-2-oxopentanoate and [Dihydrolipoyllysine-residue (2-methylpropanoyl)transferase] S-(3-methylbutanoyl)dihydrolipoyllysine. 4-Methyl-2-oxopentanoate + Enzyme N6-(lipoyl)lysine <=> [Dihydrolipoyllysine-residue (2-methylpropanoyl)transferase] S-(3-methylbutanoyl)dihydrolipoyllysine + CO2 (R01702, EC 1.2.4.4). Catalysed by 2-oxoisovalerate dehydrogenase E1 component subunit alpha: bckdha; 2-oxoisovalerate dehydrogenase E1 component subunit beta: bckdhb.
  L-Arginine <=> N(omega)-Hydroxyarginine. L-Arginine + Oxygen + NADPH + H+ <=> N(omega)-Hydroxyarginine + NADP+ + H2O (R00558, EC 1.14.13.39). Catalysed by nitric-oxide synthase, brain: nos1 (129100941).
  N(omega)-Hydroxyarginine <=> Nitric oxide. NADPH + 2 N(omega)-Hydroxyarginine + 2 Oxygen + H+ <=> NADP+ + 2 Nitric oxide + 2 L-Citrulline + 2 H2O (R00111, EC 1.14.13.39). Catalysed by nitric-oxide synthase, brain: nos1.
  4-Guanidinobutanoate <=> 4-Aminobutanoate. L-Arginine + 4-Aminobutanoate <=> L-Ornithine + 4-Guanidinobutanoate (R01989, EC 2.1.4.1). Catalysed by glycine amidinotransferase: gatm.
  4-Aminobutanoate <=> Homocarnosine. Homocarnosine + H2O <=> 4-Aminobutanoate + L-Histidine (R01992, EC 3.4.13.18). Catalysed by cytosolic nonspecific dipeptidase: cndp2.
  4-Guanidinobutanoate <=> 4-Aminobutanoate. 4-Guanidinobutanoate + H2O <=> 4-Aminobutanoate + Urea (R01990, EC 3.5.3.7). Catalysed by taurocyamine/4-guanidinobutanoate/3-guanidinopropanoate hydrolase: agmat (129100152).
  D-Arginine <=> 5-Guanidino-2-oxopentanoate. D-Arginine + H2O + Oxygen <=> 5-Guanidino-2-oxopentanoate + Ammonia + Hydrogen peroxide (R02923, EC 1.4.3.3). Catalysed by D-amino-acid oxidase: 129101197.
  L-Citrulline <=> L-Arginine. 2 L-Arginine + 4 Oxygen + 3 NADPH + 3 H+ <=> 2 Nitric oxide + 2 L-Citrulline + 3 NADP+ + 4 H2O (R00557, EC 1.14.13.39). Catalysed by nitric-oxide synthase, brain: nos1.
  Pyridoxal phosphate <=> Pyridoxamine phosphate. Pyridoxamine phosphate + H2O + Oxygen <=> Pyridoxal phosphate + Ammonia + Hydrogen peroxide (R00277, EC 1.4.3.5). Catalysed by pyridoxamine 5'-phosphate oxidase: 129091492, 129091794.
  Pyridoxamine phosphate <=> Pyridoxamine. ATP + Pyridoxamine <=> ADP + Pyridoxamine phosphate (R02493, EC 2.7.1.35). Catalysed by pyridoxine kinase: 129092520, 129104574.
  Pyridoxamine phosphate <=> Pyridoxamine. Pyridoxamine + Orthophosphate <=> Pyridoxamine phosphate + H2O (R02494, EC 3.1.3.74). Catalysed by pyridoxal phosphatase: pdxp; pyridoxal phosphate phosphatase PHOSPHO2: phospho2.
  D-Gluconic acid <=> D-Glucono-1,5-lactone. D-Glucono-1,5-lactone + H2O <=> D-Gluconic acid (R01519, EC 3.1.1.17). Catalysed by gluconolactonase: 129111543.
  D-Gluconic acid <=> 6-Phospho-D-gluconate. ATP + D-Gluconic acid <=> ADP + 6-Phospho-D-gluconate (R01737, EC 2.7.1.12). Catalysed by gluconokinase: 129101431.
  Tryptamine <=> Indole-3-acetaldehyde. Tryptamine + H2O + Oxygen <=> Indole-3-acetaldehyde + Ammonia + Hydrogen peroxide (R02173, EC 1.4.3.22, 1.4.3.4). Catalysed by monoamine oxidase: si:ch211-127i16.2, maoa; diamine oxidase: aoc1 (129111028).
  Pregnenolone <=> 3beta-Hydroxypregn-5-en-20-one sulfate. Pregnenolone + Sulfate <=> 3beta-Hydroxypregn-5-en-20-one sulfate + H2O (R08942, EC 3.1.6.2). Catalysed by steryl-sulfatase: sts.
  Pregnenolone <=> 3beta-Hydroxypregn-5-en-20-one sulfate. Pregnenolone + 3'-Phosphoadenylyl sulfate <=> 3beta-Hydroxypregn-5-en-20-one sulfate + Adenosine 3',5'-bisphosphate (R08978, EC 2.8.2.2). Catalysed by alcohol sulfotransferase: sult2st2, sult2st3.
  17alpha-Hydroxyprogesterone <=> Androstenedione. 17alpha-Hydroxyprogesterone + [Reduced NADPH---hemoprotein reductase] + Oxygen <=> Androstenedione + Acetate + [Oxidized NADPH---hemoprotein reductase] + H2O (R08518, EC 1.14.14.32). Catalysed by steroid 17alpha-monooxygenase / 17alpha-hydroxyprogesterone deacetylase: cyp17a1, 129093054.
  Androstenedione <=> 11beta-Hydroxyandrost-4-ene-3,17-dione. 2 Reduced adrenal ferredoxin + Androstenedione + Oxygen + 2 H+ <=> 11beta-Hydroxyandrost-4-ene-3,17-dione + 2 Oxidized adrenal ferredoxin + H2O (R02725, EC 1.14.15.4). Catalysed by steroid 11beta-monooxygenase: 129110285.
  11beta-Hydroxyandrost-4-ene-3,17-dione <=> Adrenosterone. 11beta-Hydroxyandrost-4-ene-3,17-dione + NADP+ <=> Adrenosterone + NADPH + H+ (R04758, EC 1.1.1.146). Catalysed by corticosteroid 11-beta-dehydrogenase isozyme 1: hsd11b1la.
  Androstenedione <=> 5alpha-Androstane-3,17-dione. 5alpha-Androstane-3,17-dione + NADP+ <=> Androstenedione + NADPH + H+ (R10242, EC 1.3.1.22). Catalysed by 3-oxo-5-alpha-steroid 4-dehydrogenase 1: srd5a1; 3-oxo-5-alpha-steroid 4-dehydrogenase 2: srd5a2b, 129114750; 3-oxo-5-alpha-steroid 4-dehydrogenase 3 / polyprenol reductase: srd5a3.
  5alpha-Androstane-3,17-dione <=> Dihydrotestosterone. 5alpha-Androstane-3,17-dione + NADPH + H+ <=> Dihydrotestosterone + NADP+ (R13220, EC 1.1.1.64). Catalysed by testosterone 17beta-dehydrogenase (NADP+): hsd17b3.
  Androsterone <=> 5alpha-Androstane-3,17-dione. Androsterone + NAD+ <=> 5alpha-Androstane-3,17-dione + NADH + H+ (R02476, EC 1.1.1.-). Catalysed by 11-cis-retinol dehydrogenase / 3alpha-hydroxysteroid dehydrogenase: rdh5.
  Androsterone <=> Androsterone glucuronide. Androsterone + UDP-glucuronate <=> Androsterone glucuronide + UDP (R02478, EC 2.4.1.17). Catalysed by glucuronosyltransferase: 129090983, ugt5g1, ugt5c1, 129099821, 129100466, ugt2b3, 129101292, 129101293, 129102746, 129104478, 129107703, 129107710, 129112942, ugt5d1.
  Progesterone <=> 5beta-Pregnane-3,20-dione. 5beta-Pregnane-3,20-dione + Acceptor <=> Progesterone + Reduced acceptor (R02215, EC 1.3.99.6). Catalysed by 3-oxo-5-beta-steroid 4-dehydrogenase: 129107773, 129112362.
  Progesterone <=> 11beta-Hydroxyprogesterone. Progesterone + 2 Reduced ferredoxin + Oxygen + 2 H+ <=> 11beta-Hydroxyprogesterone + 2 Oxidized ferredoxin + H2O (R02218, EC 1.14.15.4). Catalysed by steroid 11beta-monooxygenase: 129110285.
  11beta-Hydroxyprogesterone <=> Corticosterone. 11beta-Hydroxyprogesterone + [Reduced NADPH---hemoprotein reductase] + Oxygen <=> Corticosterone + [Oxidized NADPH---hemoprotein reductase] + H2O (R03849, EC 1.14.14.16). Catalysed by steroid 21-monooxygenase: cyp21a2.
  Progesterone <=> 5beta-Pregnane-3,20-dione. Progesterone + NADPH + H+ <=> 5beta-Pregnane-3,20-dione + NADP+ (R02219, EC 1.3.1.3). Catalysed by 3-oxo-5-beta-steroid 4-dehydrogenase: 129107773, 129112362.
  Dehydroepiandrosterone <=> Dehydroepiandrosterone sulfate. Dehydroepiandrosterone sulfate + H2O <=> Dehydroepiandrosterone + Sulfate (R03404, EC 3.1.6.2). Catalysed by steryl-sulfatase: sts.
  Dehydroepiandrosterone <=> Dehydroepiandrosterone sulfate. 3'-Phosphoadenylyl sulfate + Dehydroepiandrosterone <=> Adenosine 3',5'-bisphosphate + Dehydroepiandrosterone sulfate (R03405, EC 2.8.2.2). Catalysed by alcohol sulfotransferase: sult2st2, sult2st3.
  Estrone <=> Estradiol-17beta. Estradiol-17beta + NAD+ <=> Estrone + NADH + H+ (R02352, EC 1.1.1.62). Catalysed by 17beta-estradiol 17-dehydrogenase: hsd17b1 (129098933); 17beta-estradiol 17-dehydrogenase / very-long-chain 3-oxoacyl-CoA reductase: hsd17b12b (129101129), hsd17b12a (129108370), hsd20b2 (129113954); 17beta-estradiol 17-dehydrogenase / 3alpha(17beta)-hydroxysteroid dehydrogenase (NAD+): hsd17b2; 17beta-estradiol 17-dehydrogenase / 3alpha(17beta)-hydroxysteroid dehydrogenase (NAD+) / 3-oxoacyl-[acyl-carrier protein] reductase alpha subunit: hsd17b8; 17beta-estradiol 17-dehydrogenase / 3beta-hydroxysteroid 3-dehydrogenase: 129088998, hsd17b7.
  Estradiol-17beta <=> 19-Oxotestosterone. 19-Oxotestosterone + Oxygen + [Reduced NADPH---hemoprotein reductase] <=> Estradiol-17beta + Formate + [Oxidized NADPH---hemoprotein reductase] + H2O (R03087, EC 1.14.14.14). Catalysed by aromatase: cyp19a1a, cyp19a1b.
  19-Oxotestosterone <=> 19-Hydroxytestosterone. 19-Hydroxytestosterone + [Reduced NADPH---hemoprotein reductase] + Oxygen <=> 19-Oxotestosterone + [Oxidized NADPH---hemoprotein reductase] + 2 H2O (R04761, EC 1.14.14.14). Catalysed by aromatase: cyp19a1a, cyp19a1b.
  19-Hydroxytestosterone <=> Testosterone. Testosterone + [Reduced NADPH---hemoprotein reductase] + Oxygen <=> 19-Hydroxytestosterone + [Oxidized NADPH---hemoprotein reductase] + H2O (R02501, EC 1.14.14.14). Catalysed by aromatase: cyp19a1a, cyp19a1b.
  Testosterone <=> Androstenediol. Testosterone + H+ + NADH <=> Androstenediol + NAD+ (R02499, EC 1.1.1.145, 5.3.3.1). Catalysed by 3beta-hydroxy-Delta5-steroid dehydrogenase / steroid Delta-isomerase: hsd3b1.
  Estriol <=> 16alpha-Hydroxyestrone. Estriol + NAD+ <=> 16alpha-Hydroxyestrone + NADH + H+ (R04681, EC 1.1.1.62). Catalysed by 17beta-estradiol 17-dehydrogenase: hsd17b1; 17beta-estradiol 17-dehydrogenase / very-long-chain 3-oxoacyl-CoA reductase: hsd17b12b, hsd17b12a, hsd20b2; 17beta-estradiol 17-dehydrogenase / 3alpha(17beta)-hydroxysteroid dehydrogenase (NAD+): hsd17b2; 17beta-estradiol 17-dehydrogenase / 3alpha(17beta)-hydroxysteroid dehydrogenase (NAD+) / 3-oxoacyl-[acyl-carrier protein] reductase alpha subunit: hsd17b8; 17beta-estradiol 17-dehydrogenase / 3beta-hydroxysteroid 3-dehydrogenase: 129088998, hsd17b7.
  Estriol <=> 16alpha-Hydroxyestrone. Estriol + NADP+ <=> 16alpha-Hydroxyestrone + NADPH + H+ (R04682, EC 1.1.1.62). Catalysed by 17beta-estradiol 17-dehydrogenase: hsd17b1; 17beta-estradiol 17-dehydrogenase / very-long-chain 3-oxoacyl-CoA reductase: hsd17b12b, hsd17b12a, hsd20b2; 17beta-estradiol 17-dehydrogenase / 3alpha(17beta)-hydroxysteroid dehydrogenase (NAD+): hsd17b2; 17beta-estradiol 17-dehydrogenase / 3alpha(17beta)-hydroxysteroid dehydrogenase (NAD+) / 3-oxoacyl-[acyl-carrier protein] reductase alpha subunit: hsd17b8; 17beta-estradiol 17-dehydrogenase / 3beta-hydroxysteroid 3-dehydrogenase: 129088998, hsd17b7.
  Estrone <=> Estradiol-17beta. Estradiol-17beta + NADP+ <=> Estrone + NADPH + H+ (R02353, EC 1.1.1.62). Catalysed by 17beta-estradiol 17-dehydrogenase: hsd17b1; 17beta-estradiol 17-dehydrogenase / very-long-chain 3-oxoacyl-CoA reductase: hsd17b12b, hsd17b12a, hsd20b2; 17beta-estradiol 17-dehydrogenase / 3alpha(17beta)-hydroxysteroid dehydrogenase (NAD+): hsd17b2; 17beta-estradiol 17-dehydrogenase / 3alpha(17beta)-hydroxysteroid dehydrogenase (NAD+) / 3-oxoacyl-[acyl-carrier protein] reductase alpha subunit: hsd17b8; 17beta-estradiol 17-dehydrogenase / 3beta-hydroxysteroid 3-dehydrogenase: 129088998, hsd17b7.
  Estrone <=> 16alpha-Hydroxyestrone. Estrone + H+ + Oxygen + NADPH <=> 16alpha-Hydroxyestrone + NADP+ + H2O (R02356, EC 1.14.14.1). Catalysed by cytochrome P450 family 3 subfamily A: 129091966, 129092282, 129095409, 129096529, 129100336, 129116791.
  Thymine <=> Thymidine. Thymidine + Orthophosphate <=> Thymine + 2-Deoxy-D-ribose 1-phosphate (R01570, EC 2.4.2.4). Catalysed by thymidine phosphorylase: tymp (129112634).
  Thymidine <=> dTMP. ATP + Thymidine <=> ADP + dTMP (R01567, EC 2.7.1.21). Catalysed by thymidine kinase: tk2 (129091938), tk1 (129095267).
  dTMP <=> dTDP. dTDP + H2O <=> dTMP + Orthophosphate (R02092, EC 3.6.1.5). Catalysed by apyrase: entpd1, entpd3.
  dTDP <=> dTTP. dTTP + H2O <=> dTDP + Orthophosphate (R02095, EC 3.6.1.5). Catalysed by apyrase: entpd1, entpd3.
  dTTP <=> dTMP. dTTP + H2O <=> dTMP + Diphosphate (R11323, EC 3.6.1.9, 3.6.1.-). Catalysed by ectonucleotide pyrophosphatase/phosphodiesterase family member 1/3: 129096844, enpp1; putative bifunctional nucleoside triphosphate pyrophosphatase / methyltransferase: asmtl.
  Thymidine <=> dTMP. dTMP + H2O <=> Thymidine + Orthophosphate (R01569, EC 3.1.3.5, 3.1.3.89). Catalysed by 5'-nucleotidase: 129091473, nt5c2a, nt5c2b, nt5c1aa, nt5c2l1, 129103017, 129107321, 129108279; 5'-deoxynucleotidase: hddc2; 5'-nucleotidase: 129103031, 129107133.
  iGb4-Cer + UDP-N-acetyl-D-galactosamine <=> (Gal)2 (GalNAc)2 (Glc)1 (Cer)1. UDP-N-acetyl-D-galactosamine + iGb4-Cer <=> UDP + G02977 (R11322, EC 2.4.1.88). Catalysed by globoside alpha-N-acetylgalactosaminyltransferase: 129098632, 129101384, 129106184.
  Thomsen-Friedenreich antigen <=> Sialyl T antigen. CMP-N-acetylneuraminate + Thomsen-Friedenreich antigen <=> CMP + Sialyl T antigen (R05913, EC 2.4.3.4). Catalysed by beta-galactoside alpha-2,3-sialyltransferase (sialyltransferase 4A): 129097127; beta-galactoside alpha-2,3-sialyltransferase (sialyltransferase 4B): st3gal2 (129107929).
  Sialyl T antigen <=> (Gal)1 (GalNAc)1 (Neu5Ac)2 (Ser/Thr)1. CMP-N-acetylneuraminate + Sialyl T antigen <=> CMP + G00027 (R05914, EC 2.4.3.3, 2.4.3.7). Catalysed by N-acetylgalactosaminide alpha-2,6-sialyltransferase (sialyltransferase 7C): st6galnac3 (129089107); N-acetylgalactosaminide alpha-2,6-sialyltransferase (sialyltransferase 7D): st6galnac4 (129102320); alpha-N-acetylgalactosaminide alpha-2,6-sialyltransferase (sialyltransferase 7A): 129091832, 129091834, 129116811; alpha-N-acetylgalactosaminide alpha-2,6-sialyltransferase (sialyltransferase 7B): st6galnac (129091623).
  (GalNAc)1 (GlcNAc)1 (Ser/Thr)1 <=> (Gal)1 (GalNAc)1 (GlcNAc)1 (Ser/Thr)1. UDP-D-galactose + G00031 <=> UDP + G00032 (R07628, EC 2.4.1.-). Catalysed by beta-1,4-galactosyltransferase 5: b4galt5.
  Biotin <=> Biotinyl-5'-AMP. ATP + Biotin <=> Diphosphate + Biotinyl-5'-AMP (R01074, EC 6.3.4.10, 6.3.4.11, 6.3.4.15, 6.3.4.9). Catalysed by biotin---protein ligase: hlcs (129113453).
  Biotinyl-5'-AMP <=> Holo-[carboxylase]. Biotinyl-5'-AMP + Apo-[carboxylase] <=> AMP + Holo-[carboxylase] (R05145, EC 6.3.4.10, 6.3.4.11, 6.3.4.15, 6.3.4.9). Catalysed by biotin---protein ligase: hlcs.

Name of this pathway: Metabolic pathways - Anoplopoma fimbria (sablefish)
KEGG pathway afb01100
